SRR9220660.asm1 (Gibbons-Lab/2021_microbiome_course_data): Carbohydrates and related molecules
Organism: an organism or community that the file does not name
17 reactions and 13 genes.
The model file names no subsystems; reactions are grouped by the subsystem or pathway that their identifiers have in BiGG, VMH, KEGG or MetaCyc, so a group may be only a fragment of its pathway.

1. Aldehyde dehydrogenase  propanal  NAD
   H2O + NAD+ + Propanal => 2 H+ + NADH + Propionate (n-C3:0)  (cytosol)
   Genes: k141_391_197
   MetaNetX MNXR95751

2. Aldehyde dehydrogenase  aminoacetaldehyde  NAD
   Aminoacetaldehyde C2H5NO + H2O + NAD+ => Glycine + 2 H+ + NADH  (cytosol)
   Genes: k141_391_197
   MetaNetX MNXR95752

3. Aldehyde dehydrogenase  pentanal  NAD, EC 1.2.1.19, 1.2.1.24, 1.2.1.3
   H2O + NAD+ + Pentanal => 2 H+ + NADH + Pentanoate  (cytosol)
   Genes: k141_391_197
   MetaNetX MNXR95757

4. Aldehyde dehydrogenase  hexanal  NAD, EC 1.2.1.3, 1.2.1.36, 1.2.1.48, 1.2.1.5
   H2O + Hexanal + NAD+ => 2 H+ + Hexanoate (n-C6:0) + NADH  (cytosol)
   Genes: k141_391_197
   MetaNetX MNXR95758

5. Beta glucosidase  cellobiose, EC 3.2.1.21, 3.2.1.74
   Cellobiose + H2O => 2 D-Glucose  (extracellular space)
   Genes: k141_463_284 or k141_463_84
   KEGG R00306, R06104; MetaNetX MNXR96241

6. Beta glucosidase  methyl alpha D glucoside, EC 3.2.1.21
   H2O + Alpha Methyl D glucoside => D-Glucose + Methanol  (extracellular space)
   Genes: k141_463_284
   MetaNetX MNXR142673

7. Beta glucosidase, EC 3.2.1.21
   H2O + Beta Methylglucoside => D-Glucose + Methanol  (extracellular space)
   Genes: k141_463_284
   MetaNetX MNXR96248

8. Galactarate dehydratase, EC 4.2.1.42
   D Galactarate => 5 Dehydro 4 deoxy D glucarate + H2O  (cytosol)
   Genes: k141_670_114
   Rhea 16005, 16006; KEGG R05608; MetaNetX MNXR99955

9. 5 dehydro 4 deoxyglucarate aldolase, EC 4.1.2.20
   5 Dehydro 4 deoxy D glucarate => 2 Hydroxy 3 oxopropanoate + Pyruvate  (cytosol)
   Rhea 27726, 27727; KEGG R02754; MetaNetX MNXR100219

10. 2 hydroxy 3 oxopropionate reductase  NAD, EC 1.1.1.60
   (R)-Glycerate + NAD+ <=> 2 Hydroxy 3 oxopropanoate + H+ + NADH  (cytosol)
   Genes: k141_670_111
   Rhea 18845, 18846; KEGG R01745; MetaNetX MNXR100682

11. Glucarate dehydratase, EC 4.2.1.40
   D-Glucarate => 5 Dehydro 4 deoxy D glucarate + H2O  (cytosol)
   Genes: k141_463_211
   Rhea 14573, 14574; KEGG R02752; MetaNetX MNXR100220

12. Glyoxalate carboligase, EC 4.1.1.47
   2 Glyoxylate + H+ => 2 Hydroxy 3 oxopropanoate + CO2  (cytosol)
   Genes: k141_610_76
   Rhea 10136, 10137; KEGG R00013; MetaNetX MNXR100303

13. Inositol catabolic reactions  lumped
   2-Inosose + ATP => ADP + Dihydroxyacetone phosphate + 2 H+ + Malonate semialdehyde  (cytosol)
   Genes: k141_670_125 and k141_700_116
   MetaNetX MNXR100843

14. Methyl cis aconitase
   2-Methylcitrate <=> Methylisocitrate  (cytosol)
   Genes: k141_391_173
   MetaNetX MNXR95385

15. B phosphoglucomutase, EC 5.4.2.6
   Beta D glucose 6 phosphate <=> Beta D Glucose 1 phosphate  (cytosol)
   Genes: k141_250_172
   Rhea 20113, 20114; KEGG R02728; MetaNetX MNXR102549

16. Salicin 6 phosphate glucohydrolase, EC 3.2.1.86
   H2O + Salicin 6-phosphate => 2 Hydroxymethyl phenol + D-Glucose 6-phosphate  (cytosol)
   Genes: k141_463_84 or k141_703_123 or (k141_463_84 and k141_703_123)
   MetaNetX MNXR95104

17. Tartrate decarboxylase, EC 4.1.1.73
   H+ + L-tartrate => CO2 + (R)-Glycerate  (cytosol)
   Genes: k141_703_187
   Rhea 13317, 13318; KEGG R01751; MetaNetX MNXR104719